Cardiolipin Biosynthesis CL(a-13:0/i-19:0/i-20:0/i-18:0)[rac] (SMP0524237)

Organism: Mus musculus
Category: Metabolite Pathway / Metabolic

Summary:
Cardiolipin (CL) is an important component of the inner mitochondrial membrane where it constitutes about 20% of the total lipid composition. It is essential for the optimal function of numerous enzymes that are involved in mitochondrial energy metabolism (Wikipedia). Cardiolipin biosynthesis occurs mainly in the mitochondria, but there also exists an alternative synthesis route for CDP-diacylglycerol that takes place in the endoplasmic reticulum. This second route may supplement this pathway. All membrane-localized enzymes are coloured dark green in the image. First, dihydroxyacetone phosphate (or glycerone phosphate) from glycolysis is used by the cytosolic enzyme glycerol-3-phosphate dehydrogenase [NAD(+)] to synthesize sn-glycerol 3-phosphate. Second, the mitochondrial outer membrane enzyme glycerol-3-phosphate acyltransferase esterifies an acyl-group to the sn-1 position of sn-glycerol 3-phosphate to form 1-acyl-sn-glycerol 3-phosphate (lysophosphatidic acid or LPA). Third, the enzyme 1-acyl-sn-glycerol-3-phosphate acyltransferase converts LPA into phosphatidic acid (PA or 1,2-diacyl-sn-glycerol 3-phosphate) by esterifying an acyl-group to the sn-2 position of the glycerol backbone. PA is then transferred to the inner mitochondrial membrane to continue cardiolipin synthesis. Fourth, magnesium-dependent phosphatidate cytidylyltransferase catalyzes the conversion of PA into CDP-diacylglycerol. Fifth, CDP-diacylglycerol--glycerol-3-phosphate 3-phosphatidyltransferase synthesizes phosphatidylglycerophosphate (PGP). Sixth, phosphatidylglycerophosphatase and protein-tyrosine phosphatase dephosphorylates PGP to form phosphatidylglycerol (PG). Last, cardiolipin synthase catalyzes the synthesis of cardiolipin by transferring a phosphatidyl group from a second CDP-diacylglycerol to PG. It requires a divalent metal cation cofactor.

References:
PMID 3027100, PMID 3755721, PMID 3015943, PMID 1721057, PMID 16682971, PMID 16141072